One subsystem of Path2Models BMID000000142510, a genome-scale metabolic model of Simiduia agarivorans (strain DSM 21679 / JCM 13881 / BCRC 17597 / SA1): 12 reactions and 11 genes.
The model assigns no subsystems; reactions are grouped by the KEGG pathway of their KEGG reaction, so a group may be only a fragment of its pathway. Arrows are two-way because the pipeline did not curate directions.

- acetate + L-cysteine zwitterion <-> O-acetyl-L-serine zwitterion + hydrogen sulfide in the intracellular. O3-acetyl-L-serine:hydrogen-sulfide 2-amino-2-carboxyethyltransferase (EC 2.5.1.47, 2.5.1.49, 2.5.1.65, 4.2.99.8), encoded by M5M_03305 or M5M_17665.
- CoA + O-acetyl-L-serine zwitterion <-> acetyl-CoA(4-) + L-serine in the intracellular. acetyl-CoA:L-serine O-acetyltransferase (EC 2.3.1.30), encoded by M5M_07220 or M5M_10010.
- O-succinyl-L-homoserinate(1-) + hydrogen sulfide <-> homocysteine zwitterion + succinate(2-) in the intracellular. O4-succinyl-L-homoserine:hydrogen sulfide S-(3-amino-3-carboxypropyl)transferase (EC 2.5.1.-, 2.5.1.48, 4.2.99.9), encoded by M5M_00635.
- 3 H2O + 3 NADP(+) + hydrogen sulfide <-> 3 H(+) + 3 NADPH + HSO(3)(-) in the intracellular. hydrogen-sulfide:NADP+ oxidoreductase (EC 1.8.1.2, 1.8.2.2), encoded by M5M_02135.
- H(+) + thioredoxin disulfide + adenosine 3',5'-bisphosphate + HSO(3)(-) <-> thioredoxin + 3'-phosphoadenosine-5'-phosphosulfate in the intracellular. adenosine 3',5'-bisphosphate,sulfite:oxidized-thioredoxin oxidoreductase (3'-phosphoadenosine-5'-phosphosulfate -forming) (EC 1.8.4.8), encoded by M5M_03230.
- H(+) + 3'-phosphoadenosine-5'-phosphosulfate + ADP <-> adenosine 5'-phosphosulfate + ATP in the intracellular. ATP:adenylylsulfate 3'-phosphotransferase (EC 2.7.1.25), encoded by M5M_02525 or M5M_13230.
- H(+) + ATP + sulfate <-> diphosphate(3-) + adenosine 5'-phosphosulfate in the intracellular. ATP:sulfate adenylyltransferase (EC 2.7.7.4), encoded by M5M_02585 or M5M_02590.
- H2O + 3'-phosphoadenosine-5'-phosphosulfate <-> adenosine 5'-phosphosulfate + phosphate in the intracellular. 3'-Phospho-5'-adenylyl sulfate 3'-phosphohydrolase (EC 3.1.3.7), encoded by M5M_13230 or M5M_02525.
- H(+) + sulfate + ADP <-> adenosine 5'-phosphosulfate + phosphate in the intracellular. ADP:sulfate adenylyltransferase (EC 2.7.7.5), encoded by M5M_02585 or M5M_02590.
- H2O + adenosine 5'-phosphosulfate <-> 2 H(+) + AMP + sulfate in the intracellular. Adenylylsulfate sulfohydrolase (EC 3.6.2.1), encoded by M5M_02585 or M5M_02590.
- 8 H(+) + 3 reduced ferredoxin + HSO(3)(-) <-> 3 oxidized ferredoxin + 3 H2O + hydrogen sulfide in the intracellular. Hydrogen-sulfide:ferredoxin oxidoreductase (EC 1.8.7.1), encoded by M5M_02135.
- 3 H2O + hydrogen sulfide + an oxidized electron acceptor <-> 6 H(+) + AH2 + HSO(3)(-) in the intracellular. hydrogen-sulfide:acceptor oxidoreductase (EC 1.8.99.1), encoded by M5M_02135.

Subsystem: Sulfur metabolism